Phenylalanine and Tyrosine Branches from Chorismate in Staphylococcus aureus subsp. aureus Mu50
Subsystem of Staphylococcus aureus subsp. aureus Mu50 SEED model (ModelSEED/ProjectNotebooks), a genome-scale metabolic model of Staphylococcus aureus subsp. aureus Mu50. It holds 4 reactions and 3 genes.

- 2-Oxoglutarate + L-Tyrosine <-> L-Glutamate + p-hydroxyphenylpyruvate in the cytosol. L-Tyrosine:2-oxoglutarate aminotransferase (EC 2.6.1.1), encoded by peg.2677 and peg.724.
- 2-Oxoglutarate + L-Phenylalanine <-> L-Glutamate + Phenylpyruvate in the cytosol. L-Phenylalanine:2-oxoglutarate aminotransferase (EC 2.6.1.1), encoded by peg.2677 and peg.724.
- Oxaloacetate + Pretyrosine <-> L-Aspartate + Prephenate in the cytosol. L-Aspartate:2-oxoglutarate aminotransferase (EC 2.6.1.57), encoded by peg.724.
- NADP + Prephenate -> NADPH + CO2 + p-hydroxyphenylpyruvate in the cytosol. Prephenate:NADP+ oxidoreductase(decarboxylating) (EC 1.3.1.13), encoded by peg.1365.

Genes: peg.1365, peg.2677, peg.724